One subsystem of AGORA2 Streptococcus oralis SK313, a genome-scale metabolic model of Streptococcus oralis SK313, version 2.01: 3 reactions and 4 genes.

reaction | equation | compartment | EC | gene rule | PMID
4-Hydroxy-L-threonine synthase | H2O + O-Phospho-4-hydroxy-L-threonine => 4-Hydroxy-L-threonine + phosphate | cytosol | 4.2.3.1 | Streptococcus_oralis_SK313__.RAST.CDS.2033 | -
Erythrose 4-phosphate dehydrogenase | D-Erythrose 4-phosphate + H2O + NAD+ <=> 4-Phospho-D-erythronate + 2 H+ + NADH | cytosol | 1.2.1.72 | Streptococcus_oralis_SK313__.RAST.CDS.2068 | -
Pyridoxine biosynthesis glutamine amidotransferase | Glyceraldehyde 3-phosphate + L-glutamine + D-ribulose 5-phosphate(2-) => L-glutamate + 3 H2O + H+ + phosphate + Pyridoxal 5-phosphate | cytosol | 2.4.2.- | Streptococcus_oralis_SK313__.RAST.CDS.1115 or Streptococcus_oralis_SK313__.RAST.CDS.1116 | -

Subsystem: Vitamin B6 metabolism